Pathway: Biosynthesis of cofactors - Bacillus arachidis (part 1 of 2)
KEGG pathway bard01240
Organism: Bacillus arachidis (Prokaryotes > Bacteria > Bacilli > Bacillus)
Genes are placed on KEGG's reference pathway by orthology. The organism may not use every step.
Only part of this genome's gene assignments is listed here.
Class: Pathway map

Pimeloyl-ACP biosynthesis, BioC-BioH pathway, malonyl-ACP => pimeloyl-ACP (module M00572, complete in this genome):
(1) Malonyl-[acyl-carrier protein] => Malonyl-[acp] methyl ester. S-Adenosyl-L-methionine + Malonyl-[acyl-carrier protein] <=> S-Adenosyl-L-homocysteine + Malonyl-[acp] methyl ester (R09543, EC 2.1.1.197). Catalysed by malonyl-CoA O-methyltransferase: bioC (QRY57_20375).
(2) Malonyl-[acp] methyl ester => 3-Ketoglutaryl-[acp] methyl ester. Malonyl-[acp] methyl ester + Malonyl-[acyl-carrier protein] <=> 3-Ketoglutaryl-[acp] methyl ester + CO2 + Acyl-carrier protein (R10115, EC 2.3.1.179). Catalysed by 3-oxoacyl-[acyl-carrier-protein] synthase II: fabF (QRY57_07580).
(3) 3-Ketoglutaryl-[acp] methyl ester => 3-Hydroxyglutaryl-[acp] methyl ester. 3-Ketoglutaryl-[acp] methyl ester + NADPH + H+ <=> 3-Hydroxyglutaryl-[acp] methyl ester + NADP+ (R10116, EC 1.1.1.100). Catalysed by 3-oxoacyl-[acyl-carrier protein] reductase: QRY57_07085, QRY57_11450, QRY57_16225, fabG (QRY57_17500), QRY57_18590, fabG (QRY57_19025), QRY57_22735.
(4) 3-Hydroxyglutaryl-[acp] methyl ester => Enoylglutaryl-[acp] methyl ester. 3-Hydroxyglutaryl-[acp] methyl ester <=> Enoylglutaryl-[acp] methyl ester + H2O (R10117, EC 4.2.1.59). Catalysed by 3-hydroxyacyl-[acyl-carrier-protein] dehydratase: QRY57_14590, fabZ (QRY57_25725).
(5) Enoylglutaryl-[acp] methyl ester => Glutaryl-[acp] methyl ester. Enoylglutaryl-[acp] methyl ester + NADPH + H+ <=> Glutaryl-[acp] methyl ester + NADP+ (R10118, EC 1.3.1.10). Catalysed by enoyl-[acyl-carrier protein] reductase I: fabI (QRY57_07745).
(6) Glutaryl-[acp] methyl ester => 3-Ketopimeloyl-[acp] methyl ester. Glutaryl-[acp] methyl ester + Malonyl-[acyl-carrier protein] <=> 3-Ketopimeloyl-[acp] methyl ester + CO2 + Acyl-carrier protein (R10119, EC 2.3.1.179). Catalysed by 3-oxoacyl-[acyl-carrier-protein] synthase II: fabF.
(7) 3-Ketopimeloyl-[acp] methyl ester => 3-Hydroxypimeloyl-[acp] methyl ester. 3-Ketopimeloyl-[acp] methyl ester + NADPH + H+ <=> 3-Hydroxypimeloyl-[acp] methyl ester + NADP+ (R10120, EC 1.1.1.100). Catalysed by 3-oxoacyl-[acyl-carrier protein] reductase: QRY57_07085, QRY57_11450, QRY57_16225, fabG, QRY57_18590, QRY57_22735.
(8) 3-Hydroxypimeloyl-[acp] methyl ester => Enoylpimeloyl-[acp] methyl ester. 3-Hydroxypimeloyl-[acp] methyl ester <=> Enoylpimeloyl-[acp] methyl ester + H2O (R10121, EC 4.2.1.59). Catalysed by 3-hydroxyacyl-[acyl-carrier-protein] dehydratase: QRY57_14590, fabZ.
(9) Enoylpimeloyl-[acp] methyl ester => Pimeloyl-[acyl-carrier protein] methyl ester. Enoylpimeloyl-[acp] methyl ester + NADPH + H+ <=> Pimeloyl-[acyl-carrier protein] methyl ester + NADP+ (R10122, EC 1.3.1.10). Catalysed by enoyl-[acyl-carrier protein] reductase I: fabI.
(10) Pimeloyl-[acyl-carrier protein] methyl ester => Pimeloyl-[acyl-carrier protein]. Pimeloyl-[acyl-carrier protein] methyl ester + H2O <=> Pimeloyl-[acyl-carrier protein] + Methanol (R09725, EC 3.1.1.85). Catalysed by pimeloyl-[acyl-carrier protein] methyl ester esterase: QRY57_20380.

Riboflavin biosynthesis, plants and bacteria, GTP => riboflavin/FMN/FAD (module M00125, complete in this genome):
(1) GTP => 2,5-Diamino-6-(5-phospho-D-ribosylamino)pyrimidin-4(3H)-one. GTP + 4 H2O <=> Formate + 2,5-Diamino-6-(5-phospho-D-ribosylamino)pyrimidin-4(3H)-one + 2 Orthophosphate (R00425, EC 3.5.4.25). Catalysed by GTP cyclohydrolase II: QRY57_00635; 3,4-dihydroxy 2-butanone 4-phosphate synthase / GTP cyclohydrolase II: QRY57_20355.
(2) 2,5-Diamino-6-(5-phospho-D-ribosylamino)pyrimidin-4(3H)-one => 5-Amino-6-(5'-phosphoribosylamino)uracil. 2,5-Diamino-6-(5-phospho-D-ribosylamino)pyrimidin-4(3H)-one + H2O <=> 5-Amino-6-(5'-phosphoribosylamino)uracil + Ammonia (R03459, EC 3.5.4.26). Catalysed by diaminohydroxyphosphoribosylaminopyrimidine deaminase / 5-amino-6-(5-phosphoribosylamino)uracil reductase: ribD (QRY57_00660), ribD (QRY57_20345).
(3) 5-Amino-6-(5'-phosphoribosylamino)uracil => 5-Amino-6-(5'-phospho-D-ribitylamino)uracil. 5-Amino-6-(5'-phospho-D-ribitylamino)uracil + NADP+ <=> 5-Amino-6-(5'-phosphoribosylamino)uracil + NADPH + H+ (R03458, EC 1.1.1.193). Catalysed by diaminohydroxyphosphoribosylaminopyrimidine deaminase / 5-amino-6-(5-phosphoribosylamino)uracil reductase: ribD.
(4) 5-Amino-6-(5'-phospho-D-ribitylamino)uracil => 5-Amino-6-(1-D-ribitylamino)uracil. 5-Amino-6-(5'-phospho-D-ribitylamino)uracil + H2O <=> 5-Amino-6-(1-D-ribitylamino)uracil + Orthophosphate (R07280, EC 3.1.3.104). Catalysed by 5-amino-6-(5-phospho-D-ribitylamino)uracil phosphatase: QRY57_07540.
(5) New starting compound: D-Ribulose 5-phosphate => L-3,4-Dihydroxybutan-2-one 4-phosphate. D-Ribulose 5-phosphate <=> L-3,4-Dihydroxybutan-2-one 4-phosphate + Formate (R07281, EC 4.1.99.12). Catalysed by 3,4-dihydroxy 2-butanone 4-phosphate synthase / GTP cyclohydrolase II: QRY57_20355.
(6) 5-Amino-6-(1-D-ribitylamino)uracil + L-3,4-Dihydroxybutan-2-one 4-phosphate => 6,7-Dimethyl-8-(D-ribityl)lumazine. 5-Amino-6-(1-D-ribitylamino)uracil + L-3,4-Dihydroxybutan-2-one 4-phosphate <=> 6,7-Dimethyl-8-(D-ribityl)lumazine + 2 H2O + Orthophosphate (R04457, EC 2.5.1.78). Catalysed by 6,7-dimethyl-8-ribityllumazine synthase: ribH (QRY57_20360).
(7) 6,7-Dimethyl-8-(D-ribityl)lumazine => Riboflavin. 2 6,7-Dimethyl-8-(D-ribityl)lumazine <=> Riboflavin + 5-Amino-6-(1-D-ribitylamino)uracil (R00066, EC 2.5.1.9). Catalysed by riboflavin synthase: ribE (QRY57_20350).
(8) Riboflavin => FMN. ATP + Riboflavin <=> ADP + FMN (R00549, EC 2.7.1.26). Catalysed by riboflavin kinase / FMN adenylyltransferase: ribF (QRY57_18815).
(9) FMN => FAD. ATP + FMN <=> Diphosphate + FAD (R00161, EC 2.7.7.2). Catalysed by riboflavin kinase / FMN adenylyltransferase: ribF.

Menaquinone biosynthesis, chorismate (+ polyprenyl-PP) => menaquinol (module M00116, complete in this genome):
(1) Chorismate <=> Isochorismate (R01717, EC 5.4.4.2). Catalysed by menaquinone-specific isochorismate synthase: QRY57_23875.
(2) Isochorismate => 2-Succinyl-5-enolpyruvyl-6-hydroxy-3-cyclohexene-1-carboxylate. Isochorismate + 2-Oxoglutarate <=> 2-Succinyl-5-enolpyruvyl-6-hydroxy-3-cyclohexene-1-carboxylate + CO2 (R08165, EC 2.2.1.9). Catalysed by 2-succinyl-5-enolpyruvyl-6-hydroxy-3-cyclohexene-1-carboxylate synthase: menD (QRY57_23870).
(3) 2-Succinyl-5-enolpyruvyl-6-hydroxy-3-cyclohexene-1-carboxylate => (1R,6R)-6-Hydroxy-2-succinylcyclohexa-2,4-diene-1-carboxylate. 2-Succinyl-5-enolpyruvyl-6-hydroxy-3-cyclohexene-1-carboxylate <=> (1R,6R)-6-Hydroxy-2-succinylcyclohexa-2,4-diene-1-carboxylate + Pyruvate (R08166, EC 4.2.99.20). Catalysed by 2-succinyl-6-hydroxy-2,4-cyclohexadiene-1-carboxylate synthase: menH (QRY57_23865).
(4) (1R,6R)-6-Hydroxy-2-succinylcyclohexa-2,4-diene-1-carboxylate => 2-Succinylbenzoate. 2-Succinylbenzoate + H2O <=> (1R,6R)-6-Hydroxy-2-succinylcyclohexa-2,4-diene-1-carboxylate (R04031, EC 4.2.1.113). Catalysed by o-succinylbenzoate synthase: menC (QRY57_23845).
(5) 2-Succinylbenzoate => 2-Succinylbenzoyl-CoA. ATP + 2-Succinylbenzoate + CoA <=> AMP + Diphosphate + 2-Succinylbenzoyl-CoA (R04030, EC 6.2.1.26). Catalysed by o-succinylbenzoate---CoA ligase: QRY57_23850.
(6) 2-Succinylbenzoyl-CoA => 1,4-Dihydroxy-2-naphthoyl-CoA. 2-Succinylbenzoyl-CoA <=> 1,4-Dihydroxy-2-naphthoyl-CoA + H2O (R07263, EC 4.1.3.36). Catalysed by naphthoate synthase: menB (QRY57_23860).
(7) 1,4-Dihydroxy-2-naphthoyl-CoA => 1,4-Dihydroxy-2-naphthoate. 1,4-Dihydroxy-2-naphthoyl-CoA + H2O <=> 1,4-Dihydroxy-2-naphthoate + CoA (R07262, EC 3.1.2.28). Catalysed by 1,4-dihydroxy-2-naphthoyl-CoA hydrolase: QRY57_24190.
(8) 1,4-Dihydroxy-2-naphthoate + all-trans-Polyprenyl diphosphate => Demethylmenaquinol. all-trans-Polyprenyl diphosphate + 1,4-Dihydroxy-2-naphthoate <=> Demethylmenaquinol + Diphosphate + CO2 (R10757, EC 2.5.1.74). Catalysed by 1,4-dihydroxy-2-naphthoate polyprenyltransferase: QRY57_23880.
(9) Demethylmenaquinol => Menaquinol. Demethylmenaquinol + S-Adenosyl-L-methionine <=> Menaquinol + S-Adenosyl-L-homocysteine (R09736, EC 2.1.1.163). Catalysed by demethylmenaquinone methyltransferase / 2-methoxy-6-polyprenyl-1,4-benzoquinol methylase: QRY57_09340.

Heme biosynthesis, bacteria, glutamyl-tRNA => coproporphyrin III => heme (module M00926, complete in this genome):
(1) L-Glutamyl-tRNA(Glu) => (S)-4-Amino-5-oxopentanoate. L-Glutamyl-tRNA(Glu) + NADPH + H+ <=> (S)-4-Amino-5-oxopentanoate + tRNA(Glu) + NADP+ (R04109, EC 1.2.1.70). Catalysed by glutamyl-tRNA reductase: hemA (QRY57_22020).
(2) (S)-4-Amino-5-oxopentanoate => 5-Aminolevulinate. 5-Aminolevulinate <=> (S)-4-Amino-5-oxopentanoate (R02272, EC 5.4.3.8). Catalysed by glutamate-1-semialdehyde 2,1-aminomutase: hemL (QRY57_04355), hemL (QRY57_21995).
(3) 5-Aminolevulinate => Porphobilinogen. 2 5-Aminolevulinate <=> Porphobilinogen + 2 H2O (R00036, EC 4.2.1.24). Catalysed by porphobilinogen synthase: hemB (QRY57_22000).
(4) Porphobilinogen => Hydroxymethylbilane. 4 Porphobilinogen + H2O <=> Hydroxymethylbilane + 4 Ammonia (R00084, EC 2.5.1.61). Catalysed by hydroxymethylbilane synthase: hemC (QRY57_22010).
(5) Hydroxymethylbilane => Uroporphyrinogen III. Hydroxymethylbilane <=> Uroporphyrinogen III + H2O (R03165, EC 4.2.1.75). Catalysed by uroporphyrinogen-III synthase: hemD (QRY57_22005); uroporphyrinogen III methyltransferase / synthase: QRY57_02795.
(6) Uroporphyrinogen III => Coproporphyrinogen III. Uroporphyrinogen III <=> Coproporphyrinogen III + 4 CO2 (R03197, EC 4.1.1.37). Catalysed by uroporphyrinogen decarboxylase: hemE (QRY57_07060).
(7) Coproporphyrinogen III => Coproporphyrin III. Coproporphyrinogen III + 3 Oxygen <=> Coproporphyrin III + 3 Hydrogen peroxide (R04178, EC 1.3.3.15). Catalysed by protoporphyrinogen/coproporphyrinogen III oxidase: hemY (QRY57_07070), QRY57_13090.
(8) Coproporphyrin III => Fe-coproporphyrin III. Fe-coproporphyrin III + 2 H+ <=> Coproporphyrin III + Fe2+ (R11329, EC 4.99.1.9). Catalysed by protoporphyrin/coproporphyrin ferrochelatase: hemH (QRY57_07065).
(9) Fe-coproporphyrin III => Heme. Fe-coproporphyrin III + 2 Hydrogen peroxide <=> Heme + 2 CO2 + 4 H2O (R11522, EC 1.3.98.5). Catalysed by hydrogen peroxide-dependent heme synthase: QRY57_26450.

Siroheme biosynthesis, glutamyl-tRNA => siroheme (module M00846, complete in this genome):
(1) L-Glutamyl-tRNA(Glu) => (S)-4-Amino-5-oxopentanoate. Reaction R04109 (hemA), as in step 1 of module M00926.
(2) (S)-4-Amino-5-oxopentanoate => 5-Aminolevulinate. Reaction R02272 (hemL), as in step 2 of module M00926.
(3) 5-Aminolevulinate => Porphobilinogen. Reaction R00036 (hemB), as in step 3 of module M00926.
(4) Porphobilinogen => Hydroxymethylbilane. Reaction R00084 (hemC), as in step 4 of module M00926.
(5) Hydroxymethylbilane => Uroporphyrinogen III. Reaction R03165 (hemD, QRY57_02795), as in step 5 of module M00926.
(6) Uroporphyrinogen III => Precorrin 2. 2 S-Adenosyl-L-methionine + Uroporphyrinogen III <=> 2 S-Adenosyl-L-homocysteine + Precorrin 2 (R03194, EC 2.1.1.107). Catalysed by uroporphyrin-III C-methyltransferase: cobA (QRY57_08900); uroporphyrinogen III methyltransferase / synthase: QRY57_02795.
(7) Precorrin 2 => Sirohydrochlorin. Precorrin 2 + NAD+ <=> Sirohydrochlorin + NADH + H+ (R03947, EC 1.3.1.76). Catalysed by precorrin-2 dehydrogenase: QRY57_02785, QRY57_08910.
(8) Sirohydrochlorin => Siroheme. Siroheme + 2 H+ <=> Fe2+ + Sirohydrochlorin (R02864, EC 4.99.1.4). Catalysed by sirohydrochlorin ferrochelatase: QRY57_08905.

Tetrahydrofolate biosynthesis, GTP => THF (module M00126, complete in this genome):
(1) GTP => Formamidopyrimidine nucleoside triphosphate. GTP + H2O <=> Formamidopyrimidine nucleoside triphosphate (R00428, EC 3.5.4.16). Catalysed by GTP cyclohydrolase IA: folE (QRY57_09330).
(2) Formamidopyrimidine nucleoside triphosphate => 2,5-Diaminopyrimidine nucleoside triphosphate. Formamidopyrimidine nucleoside triphosphate + H2O <=> 2,5-Diaminopyrimidine nucleoside triphosphate + Formate (R05046, EC 3.5.4.16). Catalysed by GTP cyclohydrolase IA: folE.
(3) 2,5-Diaminopyrimidine nucleoside triphosphate <=> 2,5-Diamino-6-(5'-triphosphoryl-3',4'-trihydroxy-2'-oxopentyl)-amino-4-oxopyrimidine (R05048, EC 3.5.4.16). Catalysed by GTP cyclohydrolase IA: folE.
(4) 2,5-Diamino-6-(5'-triphosphoryl-3',4'-trihydroxy-2'-oxopentyl)-amino-4-oxopyrimidine => 7,8-Dihydroneopterin 3'-triphosphate. 7,8-Dihydroneopterin 3'-triphosphate + H2O <=> 2,5-Diamino-6-(5'-triphosphoryl-3',4'-trihydroxy-2'-oxopentyl)-amino-4-oxopyrimidine (R04639, EC 3.5.4.16). Catalysed by GTP cyclohydrolase IA: folE.
(5) 7,8-Dihydroneopterin 3'-triphosphate => Dihydroneopterin phosphate. Reaction R04638.
(6) Dihydroneopterin phosphate => 7,8-Dihydroneopterin. Reaction R04621.
  Alternative to steps 5-6: 7,8-Dihydroneopterin 3'-triphosphate => 7,8-Dihydroneopterin. 7,8-Dihydroneopterin 3'-triphosphate + 3 H2O <=> 7,8-Dihydroneopterin + 3 Orthophosphate (R04620, EC 3.1.3.1). Catalysed by alkaline phosphatase: QRY57_06695, QRY57_21460.
(7) 7,8-Dihydroneopterin => 6-(Hydroxymethyl)-7,8-dihydropterin. 7,8-Dihydroneopterin <=> Glycolaldehyde + 6-(Hydroxymethyl)-7,8-dihydropterin (R03504, EC 4.1.2.25). Catalysed by 7,8-dihydroneopterin aldolase/epimerase/oxygenase: folB (QRY57_02055).
(8) 6-(Hydroxymethyl)-7,8-dihydropterin => 6-Hydroxymethyl-7,8-dihydropterin diphosphate. ATP + 6-(Hydroxymethyl)-7,8-dihydropterin <=> AMP + 6-Hydroxymethyl-7,8-dihydropterin diphosphate (R03503, EC 2.7.6.3). Catalysed by 2-amino-4-hydroxy-6-hydroxymethyldihydropteridine diphosphokinase: folK (QRY57_02060).
(9) From the product of step 7: 6-(Hydroxymethyl)-7,8-dihydropterin => Dihydropteroate. 6-(Hydroxymethyl)-7,8-dihydropterin + 4-Aminobenzoate <=> Dihydropteroate + H2O (R03066, EC 2.5.1.15). Catalysed by dihydropteroate synthase: folP (QRY57_02050).
(10) From the product of step 8: 6-Hydroxymethyl-7,8-dihydropterin diphosphate => Dihydropteroate. 6-Hydroxymethyl-7,8-dihydropterin diphosphate + 4-Aminobenzoate <=> Diphosphate + Dihydropteroate (R03067, EC 2.5.1.15). Catalysed by dihydropteroate synthase: folP.
(11) Dihydropteroate => Dihydrofolate. ATP + Dihydropteroate + L-Glutamate <=> ADP + Orthophosphate + Dihydrofolate (R02237, EC 6.3.2.12, 6.3.2.17). Catalysed by dihydrofolate synthase / folylpolyglutamate synthase: QRY57_21970.
(12) Dihydrofolate <=> Tetrahydrofolate. Tetrahydrofolate + NAD+ <=> Dihydrofolate + NADH + H+ (R00936, EC 1.5.1.3). Catalysed by dihydrofolate reductase: QRY57_12510. Alternatively: Tetrahydrofolate + NADP+ <=> Dihydrofolate + NADPH + H+ (R00939, EC 1.5.1.3). Catalysed by dihydrofolate reductase: QRY57_12510.

Pyrimidine ribonucleotide biosynthesis, UMP => UDP/UTP,CDP/CTP (module M00052, complete in this genome):
(1) UMP <=> UDP. ATP + UMP <=> ADP + UDP (R00158, EC 2.7.4.22). Catalysed by uridylate kinase: pyrH (QRY57_10165), pyrH (QRY57_18895).
(2) UDP <=> UTP. ATP + UDP <=> ADP + UTP (R00156, EC 2.7.4.6). Catalysed by nucleoside-diphosphate kinase: ndk (QRY57_09350).
(3) UTP => CTP. ATP + UTP + Ammonia <=> ADP + Orthophosphate + CTP (R00571, EC 6.3.4.2). Catalysed by CTP synthase: pyrG (QRY57_26225). Alternatively: ATP + UTP + L-Glutamine + H2O <=> ADP + Orthophosphate + CTP + L-Glutamate (R00573, EC 6.3.4.2). Catalysed by CTP synthase: pyrG.
(4) CTP <=> CDP. ATP + CDP <=> ADP + CTP (R00570, EC 2.7.4.6). Catalysed by nucleoside-diphosphate kinase: ndk.

NAD biosynthesis, aspartate => quinolinate => NAD (module M00115, complete in this genome):
(1) L-Aspartate => Iminoaspartate. L-Aspartate + Oxygen <=> Iminoaspartate + Hydrogen peroxide (R00481, EC 1.4.3.16). Catalysed by L-aspartate oxidase: nadB (QRY57_21840).
(2) Iminoaspartate => Quinolinate. Quinolinate + 2 H2O + Orthophosphate <=> Iminoaspartate + Glycerone phosphate (R04292, EC 2.5.1.72). Catalysed by quinolinate synthase: nadA (QRY57_21830).
(3) Quinolinate => Nicotinate D-ribonucleotide. Nicotinate D-ribonucleotide + Diphosphate + CO2 <=> Quinolinate + 5-Phospho-alpha-D-ribose 1-diphosphate (R03348, EC 2.4.2.19). Catalysed by nicotinate-nucleotide pyrophosphorylase (carboxylating): nadC (QRY57_21835).
(4) Nicotinate D-ribonucleotide => Deamino-NAD+. ATP + Nicotinate D-ribonucleotide <=> Diphosphate + Deamino-NAD+ (R03005, EC 2.7.7.18). Catalysed by nicotinate-nucleotide adenylyltransferase: QRY57_21405.
(5) Deamino-NAD+ => NAD+. ATP + Deamino-NAD+ + Ammonia <=> AMP + Diphosphate + NAD+ (R00189, EC 6.3.1.5). Catalysed by NAD+ synthase: nadE (QRY57_11240).

Pantothenate biosynthesis, valine/L-aspartate => pantothenate (module M00119, complete in this genome):
(1) L-Valine <=> 3-Methyl-2-oxobutanoic acid. L-Valine + 2-Oxoglutarate <=> 3-Methyl-2-oxobutanoic acid + L-Glutamate (R01214, EC 2.6.1.42). Catalysed by branched-chain amino acid aminotransferase: ilvE (QRY57_08750), ilvE (QRY57_10375).
(2) 3-Methyl-2-oxobutanoic acid => 2-Dehydropantoate. 5,10-Methylenetetrahydrofolate + 3-Methyl-2-oxobutanoic acid + H2O <=> Tetrahydrofolate + 2-Dehydropantoate (R01226, EC 2.1.2.11). Catalysed by 3-methyl-2-oxobutanoate hydroxymethyltransferase: panB (QRY57_09470).
(3) 2-Dehydropantoate => (R)-Pantoate. (R)-Pantoate + NADP+ <=> 2-Dehydropantoate + NADPH + H+ (R02472, EC 1.1.1.169). Catalysed by 2-dehydropantoate 2-reductase: panE (QRY57_10760), QRY57_19375.
(4) New starting compound: L-Aspartate => beta-Alanine. L-Aspartate <=> beta-Alanine + CO2 (R00489, EC 4.1.1.11). Catalysed by aspartate 1-decarboxylase: panD (QRY57_09480).
(5) (R)-Pantoate + beta-Alanine => Pantothenate. ATP + (R)-Pantoate + beta-Alanine <=> AMP + Diphosphate + Pantothenate (R02473, EC 6.3.2.1). Catalysed by pantoate--beta-alanine ligase: panC (QRY57_09475).

Coenzyme A biosynthesis, pantothenate => CoA (module M00120, complete in this genome):
(1) Pantothenate => D-4'-Phosphopantothenate. ATP + Pantothenate <=> ADP + D-4'-Phosphopantothenate (R03018, EC 2.7.1.33). Catalysed by type III pantothenate kinase: QRY57_02020; type II pantothenate kinase: coaW (QRY57_14595).
(2) D-4'-Phosphopantothenate => (R)-4'-Phosphopantothenoyl-L-cysteine. CTP + D-4'-Phosphopantothenate + L-Cysteine <=> CMP + Diphosphate + (R)-4'-Phosphopantothenoyl-L-cysteine (R04231, EC 6.3.2.5). Catalysed by phosphopantothenoylcysteine decarboxylase / phosphopantothenate---cysteine ligase: coaBC (QRY57_19120).
(3) (R)-4'-Phosphopantothenoyl-L-cysteine => Pantetheine 4'-phosphate. (R)-4'-Phosphopantothenoyl-L-cysteine <=> Pantetheine 4'-phosphate + CO2 (R03269, EC 4.1.1.36). Catalysed by phosphopantothenoylcysteine decarboxylase / phosphopantothenate---cysteine ligase: coaBC.
(4) Pantetheine 4'-phosphate => Dephospho-CoA. ATP + Pantetheine 4'-phosphate <=> Diphosphate + Dephospho-CoA (R03035, EC 2.7.7.3). Catalysed by pantetheine-phosphate adenylyltransferase: coaD (QRY57_19420).
(5) Dephospho-CoA => CoA. ATP + Dephospho-CoA <=> ADP + CoA (R00130, EC 2.7.1.24). Catalysed by dephospho-CoA kinase: coaE (QRY57_22535).

Biotin biosynthesis, pimeloyl-ACP/CoA => biotin (module M00123, complete in this genome):
(1) Pimeloyl-[acyl-carrier protein] => 8-Amino-7-oxononanoate. Pimeloyl-[acyl-carrier protein] + L-Alanine <=> 8-Amino-7-oxononanoate + Acyl-carrier protein + CO2 (R10124, EC 2.3.1.47). Catalysed by 8-amino-7-oxononanoate synthase: bioF (QRY57_20385).
(2) New starting compound: Pimeloyl-CoA => 8-Amino-7-oxononanoate. Pimeloyl-CoA + L-Alanine <=> 8-Amino-7-oxononanoate + CoA + CO2 (R03210, EC 2.3.1.47). Catalysed by 8-amino-7-oxononanoate synthase: bioF.
(3) 8-Amino-7-oxononanoate => 7,8-Diaminononanoate. S-Adenosyl-L-methionine + 8-Amino-7-oxononanoate <=> S-Adenosyl-4-methylthio-2-oxobutanoate + 7,8-Diaminononanoate (R03231, EC 2.6.1.62). Catalysed by adenosylmethionine---8-amino-7-oxononanoate aminotransferase: bioA (QRY57_20395).
(4) 7,8-Diaminononanoate => Dethiobiotin. ATP + 7,8-Diaminononanoate + CO2 <=> ADP + Orthophosphate + Dethiobiotin (R03182, EC 6.3.3.3). Catalysed by dethiobiotin synthetase: bioD (QRY57_20390).
(5) Dethiobiotin => Biotin. Dethiobiotin + Sulfur donor + 2 S-Adenosyl-L-methionine + 2 e- + 2 H+ <=> Biotin + 2 L-Methionine + 2 5'-Deoxyadenosine (R01078, EC 2.8.1.6). Catalysed by biotin synthase: bioB (QRY57_20370).

Molybdenum cofactor biosynthesis, GTP => molybdenum cofactor (module M00880, complete in this genome):
(1) GTP => (8S)-3',8-Cyclo-7,8-dihydroguanosine 5'-triphosphate. GTP + S-Adenosyl-L-methionine + Reduced acceptor <=> (8S)-3',8-Cyclo-7,8-dihydroguanosine 5'-triphosphate + 5'-Deoxyadenosine + L-Methionine + Acceptor (R09394, EC 4.1.99.22). Catalysed by GTP 3',8-cyclase: moaA (QRY57_23225).
(2) (8S)-3',8-Cyclo-7,8-dihydroguanosine 5'-triphosphate => Precursor Z. (8S)-3',8-Cyclo-7,8-dihydroguanosine 5'-triphosphate + H2O <=> Precursor Z + Diphosphate (R11372, EC 4.6.1.17). Catalysed by cyclic pyranopterin monophosphate synthase: moaC (QRY57_23215).
